ftinit_iMiceBrain_prerefined (BaloniLab/iMiceBrain): Vitamin B6 metabolism
Organism: Mus musculus
10 reactions and 4 genes.

reaction | equation | compartment | EC | gene rule | PMID
HYPOE: Hypothetical enyme | H2O + Pyridoxamine 5-Phosphate -> Orthophosphate + Pyridoxamine | cytoplasm | 3.1.3.74 | Pdxp | -
PYDXO_1: Pyridoxamine:oxygen oxidoreductase (deaminating) | H2O + Oxygen + Pyridoxamine -> Hydrogen Peroxide + Ammonium + Pyridoxal | cytoplasm | 1.4.3, 1.4.3.5 | Pnpo | -
PYDXDH: Pyridoxal dehydrogenase | H2O + Oxygen + Pyridoxal -> Hydrogen Peroxide + 4-Pyridoxate | cytoplasm | 1.2.3.8 | Aox1 | -
PYDAMK: Pyridoxamine kinase | ATP + Pyridoxamine -> ADP + H+ + Pyridoxamine 5-Phosphate | cytoplasm | 2.7.1.35 | Pdxk | -
PYAM5PO: Pyridoxamine 5'-phosphate oxidase | H2O + Oxygen + Pyridoxamine 5-Phosphate -> Hydrogen Peroxide + Ammonium + Pyridoxal 5-Phosphate | cytoplasm | 1.4.3.5 | Pnpo | -
PYDXPP: Pyridoxal 5-phosphate phosphatase | H2O + Pyridoxal 5-Phosphate -> Orthophosphate + Pyridoxal | cytoplasm | 3.1.3.74 | Pdxp | -
PDX5POi: Pyridoxine 5'-phosphate oxidase | Oxygen + Pyridoxine 5-Phosphate -> Hydrogen Peroxide + Pyridoxal 5-Phosphate | cytoplasm | 1.4.3.5 | Pnpo | -
PDXPP: Pyridoxine 5-phosphate phosphatase | H2O + Pyridoxine 5-Phosphate -> Orthophosphate + Pyridoxine | cytoplasm | 3.1.3.74 | Pdxp | -
PYDXNO: Pyridoxine oxidase | Oxygen + Pyridoxine -> Hydrogen Peroxide + Pyridoxal | cytoplasm | 1.1.3.12, 1.4.3.5 | Pnpo | -
PYDXNK: Pyridoxine kinase | ATP + Pyridoxine -> ADP + H+ + Pyridoxine 5-Phosphate | cytoplasm | 2.7.1.35 | Pdxk | -